AGORA2 Salmonella enterica subsp enterica serovar Heidelberg str 41573: Fatty acid oxidation
Organism: Salmonella enterica subsp enterica serovar Heidelberg str 41573
21 reactions and 19 genes.

1. acetyl-CoA C-acyltransferase (butanoyl-CoA) (r) (ACACT2r), EC 2.3.1.16
   Acetyl-CoA + Butanoyl-CoA ⇌ 3-Oxohexanoyl-CoA + CoA  (cytosol)
   Genes: (WP_000438778.1 or SEEH1573_RS37480) or (SEEH1573_RS26080 or SEEH1573_RS37480 or WP_000665980.1)

2. acetyl-CoA C-acyltransferase (hexanoyl-CoA) (r) (ACACT3r), EC 2.3.1.16
   Acetyl-CoA + Hexanoyl-CoA (n-C6:0CoA) ⇌ 3-Oxooctanoyl-CoA + CoA  (cytosol)
   Genes: SEEH1573_RS37480 or WP_000438778.1

3. acetyl-CoA C-acyltransferase (octanoyl-CoA) (r) (ACACT4r), EC 2.3.1.16
   Acetyl-CoA + Octanoyl-CoA (n-C8:0CoA) ⇌ 3-Oxodecanoyl-CoA + CoA  (cytosol)
   Genes: SEEH1573_RS37480 or WP_000438778.1

4. acetyl-CoA C-acyltransferase (decanoyl-CoA) (r) (ACACT5r), EC 2.3.1.16
   Acetyl-CoA + Decanoyl-CoA (n-C10:0CoA) ⇌ 3-Oxododecanoyl-CoA + CoA  (cytosol)
   Genes: SEEH1573_RS37480 or WP_000438778.1

5. acetyl-CoA C-acyltransferase (dodecanoyl-CoA) (r) (ACACT6r), EC 2.3.1.16
   Acetyl-CoA + Dodecanoyl-CoA (n-C12:0CoA) ⇌ 3-Oxotetradecanoyl-CoA + CoA  (cytosol)
   Genes: WP_000438778.1 or SEEH1573_RS37480

6. acetyl-CoA C-acyltransferase (tetradecanoyl-CoA) (r) (ACACT7r), EC 2.3.1.16
   Acetyl-CoA + Tetradecanoyl-CoA (n-C14:0CoA) ⇌ 3-oxopalmitoyl-CoA(4-) + CoA  (cytosol)
   Genes: WP_000438778.1 or SEEH1573_RS37480

7. O-Acylcarnitine acylhydrolase (ACAH)
   H2O + O-Acylcarnitine ⇌ R total + L-Carnitine + H+  (cytosol)
   Genes: SEEH1573_RS34355 or WP_000815471.1

8. crotonobetainyl-CoA: carnitine CoA transferase (CRNCBCT), EC 2.8.3.21
   L-Carnitine + crotonobetainyl-CoA ⇌ L-Carnitinyl-CoA + crotonobetaine  (cytosol)
   Genes: SEEH1573_RS31380

9. Butyrobetainyl-CoA conversion to crotonobetainyl-CoA (BBTCOAOX)
   gamma-butyrobetainyl-CoA + NAD+ ⇌ crotonobetainyl-CoA + H+ + NADH  (cytosol)

10. Acylcoa Hydrolase, Cis, Cis-11, 14-Eicosadienoyl Coenzyme A (CE4843HYDc)
   cis,cis-11,14-eicosadienoyl-CoA + H2O → CoA + Cis,Cis-11,14-Eicosadienoic Acid + H+  (cytosol)
   Genes: WP_000425488.1 or SEEH1573_RS45705

11. (13Z,16Z)-Docosadi-13,16-enoyl-CoA hydrolase (DCOAH)
   (13Z,16Z)-Docosadi-13,16-enoyl-CoA + H2O ⇌ CoA + 13,16-Docosadienoic acid + 2 H+  (cytosol)
   Genes: SEEH1573_RS45705 or WP_000425488.1

12. fatty-acyl-ACP hydrolase (FA80ACPHi), EC 3.1.2.21
   H2O + Octanoyl-ACP (n-C8:0ACP) → acyl carrier protein + H+ + octanoate (n-C8:0)  (cytosol)
   Genes: SEEH1573_RS45705 or WP_000425488.1

13. Acetyl Coenzyme A Acp Transacylase (ACOATA), EC 2.3.1.38
   acyl carrier protein + Acetyl-CoA ⇌ Acetyl-ACP + CoA  (cytosol)
   Genes: SEEH1573_RS29750 and SEEH1573_RS29770

14. fatty-acyl-ACP hydrolase (FAACPH)
   Decanoyl-ACP (n-C10:0ACP) + H2O ⇌ acyl carrier protein + caprate + H+  (cytosol)
   Genes: WP_000425488.1 or SEEH1573_RS45705

15. Malonyl Coenzyme A-Acp Transacylase (MCOATA), EC 2.3.1.85
   acyl carrier protein + Malonyl-CoA ⇌ CoA + Malonyl-[acyl-carrier protein]  (cytosol)
   Genes: SEEH1573_RS29755

16. (3S)-3-Hydroxyacyl-CoA:NAD+ oxidoreductase (HACLCOAOR)
   (S)-3-Hydroxyacyl-CoA + NAD+ ⇌ 3-Oxoacyl-CoA + H+ + NADH  (cytosol)
   Genes: SEEH1573_RS33080 or SEEH1573_RS37485

17. Palmitoyl Coenzyme A Hydrolase (HMR_0366), EC 3.1.2.2
   clupanodonyl CoA + H2O → clupanodonic acid + CoA + H+  (cytosol)
   Genes: SEEH1573_RS45705 or WP_000425488.1

18. Palmitoyl Coenzyme A Hydrolase (HMR_0382), EC 3.1.2.2
   11Z,14Z,17Z-Eicosatrienoyl Coenzyme A + H2O → 11,14,17-Eicosatrienoic acid + CoA + H+  (cytosol)
   Genes: SEEH1573_RS45705 or WP_000425488.1

19. Palmitoyl Coenzyme A Hydrolase (HMR_0414), EC 3.1.2.2
   adrenyl coenzyme A + H2O → adrenic acid + CoA + H+  (cytosol)
   Genes: WP_000425488.1 or SEEH1573_RS45705

20. Palmitoyl-CoA:retinol O-acyltransferase (PCOAAT)
   O2 + Palmitoyl-CoA (n-C16:0CoA) + All-trans-Retinol → Retinyl Palmitate + CoA + H2O  (cytosol)
   Genes: WP_000086692.1 or SEEH1573_RS32830 or WP_000582915.1

21. (5-Glutamyl)-Peptide:Amino-Acid 5-Glutamyltransferase Arachidonic Acid Metabolism (r0641), EC 3.4.19.14
   H2O + leukotriene C4(2-) ⇌ L-glutamate + Leukotriene D4  (cytosol)
   Genes: WP_001113064.1 or WP_001030506.1

Genes: WP_000438778.1, SEEH1573_RS37480, SEEH1573_RS26080, WP_000665980.1, SEEH1573_RS34355, WP_000815471.1, SEEH1573_RS29750, SEEH1573_RS29770, WP_000425488.1, SEEH1573_RS45705, SEEH1573_RS31380, SEEH1573_RS33080, SEEH1573_RS37485, SEEH1573_RS29755, WP_000086692.1, SEEH1573_RS32830, WP_000582915.1, WP_001113064.1, WP_001030506.1